AGORA2 Escherichia coli 3 4870: Squalene and cholesterol synthesis
Organism: Escherichia coli 3 4870
4 reactions and 7 genes.

- (R)-5-Diphosphomevalonate + ATP -> ADP + CO2 + Isopentenyl diphosphate + phosphate in the cytosol. Diphosphomevalonate Decarboxylase, Cytosol, encoded by WP_000137640.1. MetaNetX MNXR68753.
- Isopentenyl diphosphate <-> Dimethylallyl diphosphate in the cytosol. Isopentenyl-Diphosphate D-Isomerase (EC 5.3.3.2), encoded by BC29_RS07300 or WP_001192814.1. Rhea 23287; KEGG R01123; MetaNetX MNXR100796.
- Farnesyl diphosphate <-> alpha-Farnesene + Diphosphate in the cytosol. (2E,6E)-farnesyl-diphosphate diphosphate-lyase(alpha-farnesene-forming), encoded by WP_001297933.1 or BC29_RS09720.
- ATP + (R)-mevalonate -> (R)-5-phosphonatomevalonate(3-) + ADP + H+ in the cytosol. Mevalonate Kinase (ATP) Cytosol, encoded by WP_001219315.1 or BC29_RS09585. MetaNetX MNXR3507.